Phosphonate and phosphinate metabolism - Delftia sp. HK171
KEGG pathway dhk00440
Organism: Delftia sp. HK171 (Prokaryotes > Bacteria > Betaproteobacteria > Delftia)
Projected from a reference pathway through KEGG orthologs, so not all of it need apply to this organism.
Class: Metabolism > Metabolism of other amino acids

[Reactions]
  Phosphonoacetaldehyde => Acetaldehyde. Phosphonoacetaldehyde + H2O <=> Acetaldehyde + Orthophosphate (R00747, EC 3.11.1.1). Catalysed by phosphonoacetaldehyde hydrolase: BO996_11275.
  N-Monomethyl-2-aminoethylphosphonate => Phosphonoacetaldehyde. N-Monomethyl-2-aminoethylphosphonate + Oxygen + H2O <=> Phosphonoacetaldehyde + Methylamine + Hydrogen peroxide (R13384, EC 1.5.3.27). Catalysed by 2-(methylaminoethyl)phosphonate oxidase: BO996_06545.
  2-Aminoethylphosphonate => Phosphonoacetaldehyde. 2-Aminoethylphosphonate + Oxygen + H2O <=> Phosphonoacetaldehyde + Ammonia + Hydrogen peroxide (R13389, EC 1.5.3.27). Catalysed by 2-(methylaminoethyl)phosphonate oxidase: BO996_06545.
